One subsystem of C_acetobutylicum (DriesClose/Validation-PaRMMoSaHN), a genome-scale metabolic model of an organism or community that the file does not name: 3 reactions and 1 gene.

1. 2-Methyl-3-oxopropanoate:NAD+ oxidoreductase (CoA-propanoylating), EC 1.2.1.27
   NAD + CoA + 3-Oxo-2-methylpropanoate → CO2 + NADH + Propionyl-CoA  (cytosol)
   Genes: BCPNCO_18690

2. 3-Oxopropanoate:NAD+ oxidoreductase (decarboxylating, CoA-acetylating), EC 1.2.1.27
   H2O + NAD + CoA + 3-Oxo-2-methylpropanoate → H+ + NADH + H2CO3 + Propionyl-CoA  (cytosol)
   Genes: BCPNCO_18690

3. (S)-Methylmalonate semialdehyde:NAD+ oxidoreductase (CoA-propanoylating), EC 1.2.1.27
   NAD + CoA + (2S)-2-methyl-3-oxopropanoate → CO2 + NADH + Propionyl-CoA  (cytosol)
   Genes: BCPNCO_18690

Subsystem: 2,4-dinitrotoluene degradation